One subsystem of Oribacterium sp oral taxon 078 str F0262 (ModelSEED/AGORA2_models), a genome-scale metabolic model of Oribacterium sp. oral taxon 078: 72 reactions and 86 genes.
The model file names no subsystems; reactions are grouped by the subsystem or pathway that their identifiers have in BiGG, VMH, KEGG or MetaCyc, so a group may be only a fragment of its pathway.

reaction | equation | compartment | EC | gene rule | PMID
N-Acetyl-D-glucosamine transport via PEP:Pyr PTS | N-acetyl-D-glucosamine [extracellular] + Phosphoenolpyruvate [cytoplasm] => N-acetyl-D-glucosamine 6-phosphate(2-) [cytoplasm] + Pyruvate [cytoplasm] | several | 2.7.1.69 | GCWU000341_RS07025 and unknown genes | -
Adenosylcobalamin transport via ABC system | Adenosylcobalamin [extracellular] + ATP [cytoplasm] + H2O [cytoplasm] => Adenosylcobalamin [cytoplasm] + ADP [cytoplasm] + H+ [cytoplasm] + phosphate [cytoplasm] | several | - | GCWU000341_RS03275 and unknown genes | -
arbutin transport via PEP:Pyr PTS | Arbutin [extracellular] + Phosphoenolpyruvate [cytoplasm] => Arbutin 6-phosphate [cytoplasm] + Pyruvate [cytoplasm] | several | - | unknown genes and GCWU000341_RS07025 and unknown genes | -
L-arabinose transport via ABC system | L-arabinose [extracellular] + ATP [cytoplasm] + H2O [cytoplasm] => ADP [cytoplasm] + L-arabinose [cytoplasm] + H+ [cytoplasm] + phosphate [cytoplasm] | several | 3.6.3.17 | (GCWU000341_RS04780 and GCWU000341_RS06515 and (GCWU000341_RS06435 or GCWU000341_RS10485)) or GCWU000341_RS06310 | -
arsenobetaine transport in via proton symport | Arsenobetaine [extracellular] + H+ [extracellular] <=> Arsenobetaine [cytoplasm] + H+ [cytoplasm] | several | - | GCWU000341_RS03885 or GCWU000341_RS01765 | -
Arsenate transport via permease | arsenate [extracellular] <=> arsenate [cytoplasm] | several | - | GCWU000341_RS03460 | -
Cob(II)alamin transport via ABC system | ATP [cytoplasm] + Cob(II)alamin [extracellular] + H2O [cytoplasm] => ADP [cytoplasm] + Cob(II)alamin [cytoplasm] + H+ [cytoplasm] + phosphate [cytoplasm] | several | - | GCWU000341_RS03275 and unknown genes | -
cadmium transport out via ABC system | ATP [cytoplasm] + Cadmium [cytoplasm] + H2O [cytoplasm] => ADP [cytoplasm] + Cadmium [extracellular] + H+ [cytoplasm] + phosphate [cytoplasm] | several | 3.6.3.3, 3.6.3.46 | GCWU000341_RS09925 or GCWU000341_RS01805 or GCWU000341_RS09935 | -
cobalt transport in/out via permease (no H+) | Co2+ [cytoplasm] <=> Co2+ [extracellular] | several | - | - | -
chromate transport out via proton antiport | chromate [cytoplasm] + H+ [extracellular] <=> chromate [extracellular] + H+ [cytoplasm] | several | - | GCWU000341_RS11580 | -
L-cysteine transport via ABC system | ATP [cytoplasm] + L-cysteine [extracellular] + H2O [cytoplasm] => ADP [cytoplasm] + L-cysteine [cytoplasm] + H+ [cytoplasm] + phosphate [cytoplasm] | several | 3.6.3.21 | GCWU000341_RS04635 or GCWU000341_RS01705 | -
iron (II) transport via ABC system | ATP [cytoplasm] + Fe2+ [extracellular] + H2O [cytoplasm] => ADP [cytoplasm] + Fe2+ [cytoplasm] + H+ [cytoplasm] + phosphate [cytoplasm] | several | - | GCWU000341_RS09905 | -
iron (III) transport via ABC system | ATP [cytoplasm] + Fe3+ [extracellular] + H2O [cytoplasm] => ADP [cytoplasm] + Fe3+ [cytoplasm] + H+ [cytoplasm] + phosphate [cytoplasm] | several | 3.6.3.30 | - | -
iron (III) dicitrate transport via ABC system | ATP [cytoplasm] + 2 Citrate [extracellular] + Fe3+ [extracellular] + H2O [cytoplasm] => ADP [cytoplasm] + 2 Citrate [cytoplasm] + Fe3+ [cytoplasm] + H+ [cytoplasm] + phosphate [cytoplasm] | several | - | GCWU000341_RS02770 | -
Folate Transport via Proton Symport | Folate [extracellular] + H+ [extracellular] <=> Folate [cytoplasm] + H+ [cytoplasm] | several | - | - | -
D-fructose transport via PEP:Pyr PTS | D-Fructose [extracellular] + Phosphoenolpyruvate [cytoplasm] => D-Fructose 1-phosphate [cytoplasm] + Pyruvate [cytoplasm] | several | - | unknown gene and GCWU000341_RS07025 and unknown genes | -
fumarate reversible transport via symport | Fumarate [extracellular] + H+ [extracellular] <=> Fumarate [cytoplasm] + H+ [cytoplasm] | several | - | GCWU000341_RS02355 or GCWU000341_RS02615 | -
Galactitol transport via PEP:Pyr PTS | galactitol [extracellular] + Phosphoenolpyruvate [cytoplasm] => Galactitol 1-phosphate [cytoplasm] + Pyruvate [cytoplasm] | several | - | GCWU000341_RS07025 and unknown genes | -
D-galactose transport via ABC system | ATP [cytoplasm] + D-Galactose [extracellular] + H2O [cytoplasm] => ADP [cytoplasm] + D-Galactose [cytoplasm] + H+ [cytoplasm] + phosphate [cytoplasm] | several | 3.6.3.17 | unknown genes and GCWU000341_RS09260 | -
D-glucosamine transport via PEP:Pyr PTS | D-Glucosamine [extracellular] + Phosphoenolpyruvate [cytoplasm] => D-Glucosamine 6-phosphate [cytoplasm] + Pyruvate [cytoplasm] | several | - | unknown gene and GCWU000341_RS07025 | -
D-glucose transport via ABC system | ATP [cytoplasm] + D-glucose [extracellular] + H2O [cytoplasm] => ADP [cytoplasm] + D-glucose [cytoplasm] + H+ [cytoplasm] + phosphate [cytoplasm] | several | 3.6.3.17 | (GCWU000341_RS06515 and (GCWU000341_RS06435 or GCWU000341_RS10485) and GCWU000341_RS04780) or GCWU000341_RS06310 | -
D-glucose transport via PEP:Pyr PTS | D-glucose [extracellular] + Phosphoenolpyruvate [cytoplasm] => D-Glucose 6-phosphate [cytoplasm] + Pyruvate [cytoplasm] | several | - | unknown genes and GCWU000341_RS07025 and unknown genes | -
L-glutamine transport via ABC system | ATP [cytoplasm] + L-glutamine [extracellular] + H2O [cytoplasm] => ADP [cytoplasm] + L-glutamine [cytoplasm] + H+ [cytoplasm] + phosphate [cytoplasm] | several | 3.6.3.21 | unknown gene and GCWU000341_RS10625 and unknown gene | -
L-glutamate transport via ABC system | ATP [cytoplasm] + L-glutamate [extracellular] + H2O [cytoplasm] => ADP [cytoplasm] + L-glutamate [cytoplasm] + H+ [cytoplasm] + phosphate [cytoplasm] | several | 3.6.3.21 | GCWU000341_RS08510 or GCWU000341_RS08515 | -
Glycine betaine transport via proton symport, reversible | glycine betaine [extracellular] + H+ [extracellular] <=> glycine betaine [cytoplasm] + H+ [cytoplasm] | several | - | GCWU000341_RS03885 or GCWU000341_RS01765 | -
sn-Glycerol 3-phosphate transport via ABC system | ATP [cytoplasm] + Glycerol 3-phosphate [extracellular] + H2O [cytoplasm] => ADP [cytoplasm] + Glycerol 3-phosphate [cytoplasm] + H+ [cytoplasm] + phosphate [cytoplasm] | several | 3.6.3.20 | GCWU000341_RS06210 | -
Gly-Cys ABC transporter | ATP [cytoplasm] + Gly-Cys [extracellular] + H2O [cytoplasm] => ADP [cytoplasm] + Gly-Cys [cytoplasm] + H+ [cytoplasm] + phosphate [cytoplasm] | several | - | GCWU000341_RS09065 or GCWU000341_RS05205 or GCWU000341_RS06055 or GCWU000341_RS06065 or GCWU000341_RS05215 or GCWU000341_RS05210 or GCWU000341_RS09060 or GCWU000341_RS06060 or GCWU000341_RS05195 or GCWU000341_RS09040 or GCWU000341_RS06050 or GCWU000341_RS05200 | -
Glycyl-L-tyrosine transport via ABC system | ATP [cytoplasm] + Glycyl-L-tyrosine [extracellular] + H2O [cytoplasm] => ADP [cytoplasm] + Glycyl-L-tyrosine [cytoplasm] + H+ [cytoplasm] + phosphate [cytoplasm] | several | - | GCWU000341_RS05205 or GCWU000341_RS06055 or GCWU000341_RS09065 or GCWU000341_RS05215 or GCWU000341_RS06065 or GCWU000341_RS09060 or GCWU000341_RS06060 or GCWU000341_RS05210 or GCWU000341_RS05200 or GCWU000341_RS06050 or GCWU000341_RS09040 or GCWU000341_RS05195 | -
Bicarbonate ABC transporter | ATP [cytoplasm] + H2O [cytoplasm] + Bicarbonate [extracellular] => ADP [cytoplasm] + H+ [cytoplasm] + Bicarbonate [cytoplasm] + phosphate [cytoplasm] | several | - | - | -
Heme transport via ABC system | ATP [cytoplasm] + H2O [cytoplasm] + Protoheme [extracellular] => ADP [cytoplasm] + H+ [cytoplasm] + Protoheme [cytoplasm] + phosphate [cytoplasm] | several | 3.6.3.41 | - | -
hexanesulfonate transport via ABC system | ATP [cytoplasm] + H2O [cytoplasm] + hexanesulfonate [extracellular] => ADP [cytoplasm] + H+ [cytoplasm] + hexanesulfonate [cytoplasm] + phosphate [cytoplasm] | several | - | unknown genes and GCWU000341_RS03160 | -
L-histidine reversible transport via proton symport | H+ [extracellular] + L-histidine [extracellular] <=> H+ [cytoplasm] + L-histidine [cytoplasm] | several | - | - | -
L-isoleucine transport via ABC system | ATP [cytoplasm] + H2O [cytoplasm] + L-isoleucine [extracellular] => ADP [cytoplasm] + H+ [cytoplasm] + L-isoleucine [cytoplasm] + phosphate [cytoplasm] | several | - | GCWU000341_RS02130 or GCWU000341_RS10225 or GCWU000341_RS08745 or GCWU000341_RS02110 or GCWU000341_RS10245 or GCWU000341_RS02120 or GCWU000341_RS10235 or GCWU000341_RS10230 or GCWU000341_RS02125 or GCWU000341_RS02115 or GCWU000341_RS10240 | -
lactose transport via ABC system (import) | ATP [cytoplasm] + H2O [cytoplasm] + Lactose [extracellular] => ADP [cytoplasm] + H+ [cytoplasm] + Lactose [cytoplasm] + phosphate [cytoplasm] | several | - | unknown genes and GCWU000341_RS09870 | -
L-cysteate transport via ABC system | L-cysteate(1-) [extracellular] + ATP [cytoplasm] + H2O [cytoplasm] => L-cysteate(1-) [cytoplasm] + ADP [cytoplasm] + H+ [cytoplasm] + phosphate [cytoplasm] | several | - | unknown genes and GCWU000341_RS03160 | -
L-leucine transport via ABC system | ATP [cytoplasm] + H2O [cytoplasm] + L-leucine [extracellular] => ADP [cytoplasm] + H+ [cytoplasm] + L-leucine [cytoplasm] + phosphate [cytoplasm] | several | - | GCWU000341_RS02130 or GCWU000341_RS10225 or GCWU000341_RS08745 or GCWU000341_RS02110 or GCWU000341_RS10245 or GCWU000341_RS02120 or GCWU000341_RS10235 or GCWU000341_RS10230 or GCWU000341_RS02125 or GCWU000341_RS02115 or GCWU000341_RS10240 | -
maltohexaose transport via ABC system | ATP [cytoplasm] + H2O [cytoplasm] + Maltohexaose [extracellular] => ADP [cytoplasm] + H+ [cytoplasm] + Maltohexaose [cytoplasm] + phosphate [cytoplasm] | several | - | GCWU000341_RS11935 or GCWU000341_RS04260 or GCWU000341_RS11940 or GCWU000341_RS11930 | -
Maltotriose transport via ABC system | ATP [cytoplasm] + H2O [cytoplasm] + maltotriose [extracellular] => ADP [cytoplasm] + H+ [cytoplasm] + maltotriose [cytoplasm] + phosphate [cytoplasm] | several | 3.6.3 | GCWU000341_RS11940 and GCWU000341_RS11930 and unknown gene and (GCWU000341_RS11935 or GCWU000341_RS04260) | -
maltose transport via ABC system | ATP [cytoplasm] + H2O [cytoplasm] + Maltose [extracellular] => ADP [cytoplasm] + H+ [cytoplasm] + Maltose [cytoplasm] + phosphate [cytoplasm] | several | 3.6.3.19 | (GCWU000341_RS04780 and GCWU000341_RS06515 and (GCWU000341_RS06435 or GCWU000341_RS10485)) or GCWU000341_RS06310 or (GCWU000341_RS09870 and unknown genes or (GCWU000341_RS11930 and GCWU000341_RS11940 and (GCWU000341_RS11935 or GCWU000341_RS04260)) | -
maltose transport via PEP:Pyr PTS | Maltose [extracellular] + Phosphoenolpyruvate [cytoplasm] => Maltose 6-phosphate [cytoplasm] + Pyruvate [cytoplasm] | several | - | unknown gene and GCWU000341_RS07025 and unknown genes | -
D-mannose transport via PEP:Pyr PTS | D-Mannose [extracellular] + Phosphoenolpyruvate [cytoplasm] => D-Mannose 6-phosphate [cytoplasm] + Pyruvate [cytoplasm] | several | - | unknown genes and GCWU000341_RS07025 | -
D-methionine transport via ABC system | ATP [cytoplasm] + H2O [cytoplasm] + D-Methionine [extracellular] => ADP [cytoplasm] + H+ [cytoplasm] + D-Methionine [cytoplasm] + phosphate [cytoplasm] | several | - | (GCWU000341_RS11085 or GCWU000341_RS05895) and (GCWU000341_RS05890 or GCWU000341_RS11075) and unknown gene | -
L-methionine S-oxide transport via ABC system | ATP [cytoplasm] + H2O [cytoplasm] + L-Methionine Sulfoxide [extracellular] => ADP [cytoplasm] + H+ [cytoplasm] + L-Methionine Sulfoxide [cytoplasm] + phosphate [cytoplasm] | several | - | (GCWU000341_RS05890 or GCWU000341_RS11075) and unknown gene and (GCWU000341_RS05895 or GCWU000341_RS11085) | -
L-methionine R-oxide transport via ABC system | ATP [cytoplasm] + H2O [cytoplasm] + L-methionine-R-sulfoxide [extracellular] => ADP [cytoplasm] + H+ [cytoplasm] + L-methionine-R-sulfoxide [cytoplasm] + phosphate [cytoplasm] | several | - | unknown gene and (GCWU000341_RS11075 or GCWU000341_RS05890) and (GCWU000341_RS05895 or GCWU000341_RS11085) | -
L-methionine transport via ABC system | ATP [cytoplasm] + H2O [cytoplasm] + L-methionine [extracellular] => ADP [cytoplasm] + H+ [cytoplasm] + L-methionine [cytoplasm] + phosphate [cytoplasm] | several | - | unknown gene and (GCWU000341_RS11075 or GCWU000341_RS05890) and (GCWU000341_RS05895 or GCWU000341_RS11085) | -
magnesium transport via ABC system | ATP [cytoplasm] + H2O [cytoplasm] + magnesium [extracellular] => ADP [cytoplasm] + H+ [cytoplasm] + magnesium [cytoplasm] + phosphate [cytoplasm] | several | 3.6.3.2 | - | -
mannitol transport via PEP:Pyr PTS | D-Mannitol [extracellular] + Phosphoenolpyruvate [cytoplasm] => D-Mannitol 1-phosphate [cytoplasm] + Pyruvate [cytoplasm] | several | - | unknown genes and GCWU000341_RS07025 and unknown gene | -
manganese transport via ABC system | ATP [cytoplasm] + H2O [cytoplasm] + Mn2+ [extracellular] => ADP [cytoplasm] + H+ [cytoplasm] + Mn2+ [cytoplasm] + phosphate [cytoplasm] | several | 3.6.3.35 | GCWU000341_RS07390 and GCWU000341_RS07395 and GCWU000341_RS07405 and GCWU000341_RS07400 | -
MOPS transport via ABC system | ATP [cytoplasm] + H2O [cytoplasm] + 3-(n-Morpholino)Propanesulfonic Acid [extracellular] => ADP [cytoplasm] + H+ [cytoplasm] + 3-(n-Morpholino)Propanesulfonic Acid [cytoplasm] + phosphate [cytoplasm] | several | - | GCWU000341_RS03160 and unknown genes | -
methanesulfonate transport via ABC system (periplasm) | ATP [cytoplasm] + H2O [cytoplasm] + methanesulfonate [extracellular] => ADP [cytoplasm] + H+ [cytoplasm] + methanesulfonate [cytoplasm] + phosphate [cytoplasm] | several | - | unknown gene and GCWU000341_RS03160 and unknown gene | -
Octadecanoate transport via proton symport | H+ [extracellular] + octadecanoate (n-C18:0) [extracellular] => H+ [cytoplasm] + octadecanoate (n-C18:0) [cytoplasm] | several | - | - | -
L-phenylalanine reversible transport via proton symport | H+ [extracellular] + L-phenylalanine [extracellular] <=> H+ [cytoplasm] + L-phenylalanine [cytoplasm] | several | - | - | -
phosphate transport via ABC system | ATP [cytoplasm] + H2O [cytoplasm] + phosphate [extracellular] => ADP [cytoplasm] + H+ [cytoplasm] + 2 phosphate [cytoplasm] | several | 3.6.3.27 | GCWU000341_RS05785 and GCWU000341_RS05780 and GCWU000341_RS05790 and GCWU000341_RS05775 | -
Putrescine-ABC transport | ATP [cytoplasm] + H2O [cytoplasm] + Putrescine [extracellular] => ADP [cytoplasm] + H+ [cytoplasm] + phosphate [cytoplasm] + Putrescine [cytoplasm] | several | 3.6.3.31 | GCWU000341_RS11560 and GCWU000341_RS11565 and unknown gene and (GCWU000341_RS07665 or GCWU000341_RS11570) and unknown gene and GCWU000341_RS11555 and unknown gene | -
D-ribose transport via ABC system | ATP [cytoplasm] + H2O [cytoplasm] + D-ribose [extracellular] => ADP [cytoplasm] + H+ [cytoplasm] + phosphate [cytoplasm] + D-ribose [cytoplasm] | several | 3.6.3.17 | (GCWU000341_RS05995 or GCWU000341_RS01675 or GCWU000341_RS01645) and GCWU000341_RS01655 and (GCWU000341_RS07695 or GCWU000341_RS01650) and unknown gene | -
salicin transport via PEP:Pyr PTS | Phosphoenolpyruvate [cytoplasm] + Salicin [extracellular] => Pyruvate [cytoplasm] + Salicin 6-phosphate [cytoplasm] | several | - | unknown genes and GCWU000341_RS07025 and unknown genes | -
L-serine reversible transport via proton symport | H+ [extracellular] + L-serine [extracellular] <=> H+ [cytoplasm] + L-serine [cytoplasm] | several | - | - | -
sulfate transport in via proton symport | H+ [extracellular] + sulfate [extracellular] <=> H+ [cytoplasm] + sulfate [cytoplasm] | several | - | - | -
spermidine transport via ABC system | ATP [cytoplasm] + H2O [cytoplasm] + Spermidine [extracellular] => ADP [cytoplasm] + H+ [cytoplasm] + phosphate [cytoplasm] + Spermidine [cytoplasm] | several | 3.6.3.31 | unknown genes and GCWU000341_RS11555 and (GCWU000341_RS11570 or GCWU000341_RS07665) and unknown gene and GCWU000341_RS11560 and GCWU000341_RS11565 | -
sucrose transport via PEP:Pyr PTS | Phosphoenolpyruvate [cytoplasm] + Sucrose [extracellular] => Pyruvate [cytoplasm] + Sucrose 6-phosphate [cytoplasm] | several | 2.7.1.69 | GCWU000341_RS07010 and unknown gene and GCWU000341_RS07025 and GCWU000341_RS07010 | -
taurine transport via ABC system | ATP [cytoplasm] + H2O [cytoplasm] + Taurine [extracellular] => ADP [cytoplasm] + H+ [cytoplasm] + phosphate [cytoplasm] + Taurine [cytoplasm] | several | 3.6.3.36 | unknown genes and GCWU000341_RS03160) or GCWU000341_RS05825 | -
thiamine transport via ABC system | ATP [cytoplasm] + H2O [cytoplasm] + Thiamin [extracellular] => ADP [cytoplasm] + H+ [cytoplasm] + phosphate [cytoplasm] + Thiamin [cytoplasm] | several | - | - | -
trehalose transport via PEP:Pyr PTS | Phosphoenolpyruvate [cytoplasm] + Trehalose [extracellular] => Pyruvate [cytoplasm] + alpha,alpha-Trehalose 6-phosphate [cytoplasm] | several | 2.7.1.69 | GCWU000341_RS01820 and unknown gene and GCWU000341_RS01820 and GCWU000341_RS07025 | -
L-tryptophan reversible transport via proton symport | H+ [extracellular] + L-tryptophan [extracellular] <=> H+ [cytoplasm] + L-tryptophan [cytoplasm] | several | - | - | -
L-tyrosine reversible transport via proton symport | H+ [extracellular] + L-tyrosine [extracellular] <=> H+ [cytoplasm] + L-tyrosine [cytoplasm] | several | - | - | -
L-valine transport via ABC system | ATP [cytoplasm] + H2O [cytoplasm] + L-valine [extracellular] => ADP [cytoplasm] + H+ [cytoplasm] + phosphate [cytoplasm] + L-valine [cytoplasm] | several | - | GCWU000341_RS02130 or GCWU000341_RS10225 or GCWU000341_RS10245 or GCWU000341_RS08745 or GCWU000341_RS02110 or GCWU000341_RS02120 or GCWU000341_RS10235 or GCWU000341_RS10230 or GCWU000341_RS02125 or GCWU000341_RS02115 or GCWU000341_RS10240 | -
xanthine transport in via proton symport | H+ [extracellular] + Xanthine [extracellular] => H+ [cytoplasm] + Xanthine [cytoplasm] | several | - | GCWU000341_RS11130 or GCWU000341_RS07860 | -
zinc transport via ABC system | ATP [cytoplasm] + H2O [cytoplasm] + Zinc [extracellular] => ADP [cytoplasm] + H+ [cytoplasm] + phosphate [cytoplasm] + Zinc [cytoplasm] | several | 3.6.3.5 | GCWU000341_RS10205 and GCWU000341_RS10195 and GCWU000341_RS10200 | -
Y+Lat2 Utilized Transport | L-arginine [extracellular] + Ornithine [cytoplasm] <=> L-arginine [cytoplasm] + Ornithine [extracellular] | several | - | GCWU000341_RS07560 | -
Major Facilitator(MFS) TCDB:2.A.1.14.6 | Chloride [extracellular] <=> Chloride [cytoplasm] | several | - | - | -
Copper transport via ABC system | ATP [cytoplasm] + Cu2+ [extracellular] + H2O [cytoplasm] => ADP [cytoplasm] + Cu2+ [cytoplasm] + H+ [cytoplasm] + phosphate [cytoplasm] | several | 3.6.3.4 | GCWU000341_RS09935 or GCWU000341_RS01805 or GCWU000341_RS09925 | -
Copper export via ATPase | ATP [cytoplasm] + Cu2+ [cytoplasm] + H2O [cytoplasm] => ADP [cytoplasm] + Cu2+ [extracellular] + H+ [cytoplasm] + phosphate [cytoplasm] | several | 3.6.3, 3.6.3.4 | GCWU000341_RS09925 or GCWU000341_RS09935 or GCWU000341_RS01805 | -

Subsystem: Transport